One subsystem of EMBL GEMs Anaerotignum propionicum DSM 1682 X2, a genome-scale metabolic model of Anaerotignum propionicum DSM 1682 X2: 21 reactions and 12 genes.
The model file names no subsystems; reactions are grouped by the subsystem or pathway that their identifiers have in BiGG, VMH, KEGG or MetaCyc, so a group may be only a fragment of its pathway.

1. Homoserine O trans acetylase, EC 2.3.1.31
   Acetyl-CoA + L-Homoserine ⇌ CoA + O Acetyl L homoserine  (cytosol)
   Genes: WP_066049785.1

2. O acetylhomoserine  thiol  lyase, EC 2.5.1.49
   Hydrogen sulfide + O Acetyl L homoserine → Acetate + H+ + L-Homocysteine  (cytosol)
   Genes: WP_066049783.1 or WP_066051650.1

3. Cystathionine beta synthase, EC 4.2.1.22
   L-Homocysteine + L-Serine → L-Cystathionine + H2O  (cytosol)
   Genes: WP_066048552.1

4. Cystathionine g lyase, EC 4.4.1.1
   L-Cystathionine + H2O → 2-Oxobutanoate + L-Cysteine + Ammonium  (cytosol)
   Genes: WP_066048549.1

5. Metb1, EC 2.5.1.48
   L-Cysteine + O Acetyl L homoserine → Acetate + L-Cystathionine + H+  (cytosol)
   Genes: WP_066051650.1

6. O-succinylhomoserine lyase (L-cysteine), EC 2.5.1.48
   L-Cysteine + O-Succinyl-L-homoserine → L-Cystathionine + H+ + Succinate  (cytosol)
   Genes: WP_066051650.1

7. Homocysteine S-methyltransferase, EC 2.1.1.10
   S-Adenosyl-L-methionine + L-Homocysteine → S-Adenosyl-L-homocysteine + H+ + L-Methionine  (cytosol)
   Genes: WP_066048177.1

8. S-adenosylhomocysteine nucleosidase, EC 3.2.2.9
   S-Adenosyl-L-homocysteine + H2O → Adenine + S-Ribosyl-L-homocysteine  (cytosol)
   Genes: WP_066052679.1

9. S-ribosylhomocysteine cleavage enzyme, EC 4.4.1.21
   S-Ribosyl-L-homocysteine → 4,5-dihydroxy-2,3-pentanedione + L-Homocysteine  (cytosol)
   Genes: WP_066051166.1

10. 4,5-dihydroxy-2,3-pentanedione cyclization (spontaneous)
   4,5-dihydroxy-2,3-pentanedione → (2R,4S)-2-methyl-2,4-dihydroxydihydrofuran-3-one  (cytosol)
   Genes: none (spontaneous)

11. (2R,4S)-2-methyl-2,3,3,4-tetrahydroxytetrahydrofuran synthesis (spontaneous)
   H2O + (2R,4S)-2-methyl-2,4-dihydroxydihydrofuran-3-one → (2R,4S)-2-methyl-2,3,3,4-tetrahydroxytetrahydrofuran  (cytosol)
   Genes: none (spontaneous)

12. Cytosine 5 methyltransferase, EC 2.1.1.37
   S-Adenosyl-L-methionine + Cytosine ⇌ S-Adenosyl-L-homocysteine + H+ + 5-Methylcytosine  (cytosol)
   Genes: WP_082754309.1

13. Methionine adenosyltransferase, EC 2.5.1.6
   ATP + H2O + L-Methionine → S-Adenosyl-L-methionine + Phosphate + Diphosphate  (cytosol)
   Genes: WP_066052842.1

14. Methionine g lyase, EC 4.4.1.11
   H2O + L-Methionine → 2-Oxobutanoate + Ammonium + Methanethiol  (cytosol)
   Genes: WP_066047785.1

15. Methionine oxidation (spontaneous)
   Hydrogen peroxide + L-Methionine → H2O + L-Methionine Sulfoxide  (cytosol)
   Genes: none (spontaneous)

16. L-methionine-S-oxide reductase, EC 1.8.4.14
   L-Methionine Sulfoxide + Reduced thioredoxin → H2O + L-Methionine + Oxidized thioredoxin  (cytosol)
   Genes: WP_066046544.1

17. Methionine oxidation 2 (spontaneous)
   Hydrogen peroxide + L-Methionine → H2O + L-methionine-R-sulfoxide  (cytosol)
   Genes: none (spontaneous)

18. L-methionine-R-sulfoxide reductase, EC 1.8.4.14
   L-methionine-R-sulfoxide + Reduced thioredoxin → H2O + L-Methionine + Oxidized thioredoxin  (cytosol)
   Genes: WP_066046544.1

19. Homoserine O-succinyltransferase, EC 2.3.1.46
   L-Homoserine + Succinyl-CoA → CoA + O-Succinyl-L-homoserine  (cytosol)
   Genes: WP_066049785.1

20. O-succinylhomoserine lyase (H2S), EC 2.5.1.48
   Hydrogen sulfide + O-Succinyl-L-homoserine → H+ + L-Homocysteine + Succinate  (cytosol)
   Genes: WP_066051650.1

21. O succinylhomoserine lyase  elimination   reversible, EC 4.2.99.9
   H2O + O-Succinyl-L-homoserine → 2-Oxobutanoate + H+ + Ammonium + Succinate  (cytosol)
   Genes: WP_066051650.1

Genes: WP_066052679.1, WP_066049783.1, WP_066051650.1, WP_066048549.1, WP_066048552.1, WP_082754309.1, WP_066048177.1, WP_066049785.1, WP_066052842.1, WP_066047785.1, WP_066046544.1, WP_066051166.1

Subsystem: Methionine Metabolism